AGORA2 Escherichia coli DEC13D: Exchange/demand reaction
Organism: Escherichia coli DEC13D
578 reactions and 116 genes.

- ATP + Water → ADP + proton + hydrogenphosphate in the cytosol. Demand for ATP, Cytosolic, no gene assigned.
- → DNA replication in the cytosol. DNA replication, encoded by (BE23_RS16165 or WP_001437686.1) and unknown gene and BE23_RS22045 and BE23_RS03590 and (BE23_RS11185 or WP_001281242.1) and (BE23_RS04180 or WP_000072067.1) and unknown gene and (WP_000918849.1 or BE23_RS07190 or WP_000761762.1) and BE23_RS04170 and (BE23_RS04165 or WP_000059111.1) and unknown gene and BE23_RS10400 and BE23_RS07360 and unknown genes and BE23_RS07395 and (BE23_RS02080 or WP_000290789.1 or WP_000126702.1 or BE23_RS00510) and unknown genes and BE23_RS19955 and BE23_RS02760 and BE23_RS17225 and unknown gene.
- → Protein biosynthesis in the cytosol. Protein biosynthesis, encoded by BE23_RS00225 and BE23_RS00280 and BE23_RS04500 and BE23_RS00285 and BE23_RS00275 and BE23_RS04900 and BE23_RS22025 and BE23_RS0125640 and (BE23_RS21525 or BE23_RS00310) and BE23_RS00850 and BE23_RS10445 and BE23_RS05985 and BE23_RS01105 and BE23_RS00215 and BE23_RS09445 and BE23_RS00255 and unknown gene and BE23_RS14430 and BE23_RS01110 and BE23_RS18235 and BE23_RS00335 and BE23_RS00320 and BE23_RS09915 and BE23_RS00260 and BE23_RS06570 and BE23_RS00290 and BE23_RS00210 and BE23_RS22120 and BE23_RS13625 and BE23_RS09460 and BE23_RS00220 and BE23_RS14415 and BE23_RS00205 and (BE23_RS27260 or WP_000004432.1 or BE23_RS00365 or WP_001300269.1) and BE23_RS00270 and BE23_RS05785 and BE23_RS00235 and BE23_RS02485 and BE23_RS06565 and BE23_RS0123885 and BE23_RS19945 and BE23_RS00240 and BE23_RS02495 and BE23_RS04495 and BE23_RS01115 and unknown gene and BE23_RS22810 and BE23_RS0123290 and BE23_RS00230 and BE23_RS00265 and (BE23_RS08205 or BE23_RS01750) and BE23_RS00315 and BE23_RS13575 and BE23_RS00250 and BE23_RS06670 and BE23_RS04160 and BE23_RS06380 and BE23_RS14420 and BE23_RS18035 and BE23_RS02490 and BE23_RS14810 and BE23_RS00295 and BE23_RS00245 and BE23_RS00325 and BE23_RS00300 and unknown gene and BE23_RS14425 and (BE23_RS02755 or BE23_RS0123395) and unknown gene and BE23_RS05990 and BE23_RS12035 and BE23_RS04895 and BE23_RS20425 and BE23_RS06375 and BE23_RS14410 and BE23_RS07195 and BE23_RS09155.
- → RNA transcription in the cytosol. RNA transcription, encoded by unknown gene and BE23_RS02480 and unknown gene and BE23_RS00330 and BE23_RS02475 and (BE23_RS06650 or WP_001031057.1) and BE23_RS07240 and unknown gene and BE23_RS10750 and BE23_RS09660 and (WP_000239730.1 or BE23_RS04155) and BE23_RS09455 and (WP_000437371.1 or BE23_RS07185).
Boundary reactions, cytosol, leaves the system: 4-Hydroxy-benzyl alcohol; 5-deoxyribose; 5-Methylthio-D-ribose; S-Adenosyl-4-methylthio-2-oxobutanoate; glycolaldehyde; Hydroquinone; Sodium; Biotin; 5-Deoxyadenosine; glycine betaine; KDO(2)-lipid IV(A) with laurate; [ThiS protein].
Boundary reactions, cytosol, both ways: 4,5-dihydroxy-2,3-pentanedione; Produced biomass; 5,6-Dimethylbenzimidazole; Sulfur; Thiocarboxy-[ThiS protein].
Boundary reactions, extracellular space, both ways: 1,5-Diaminopentane; 1-hydroxy S-ibuprofen; 1-hydroxy S-ibuprofen-glucuronide; 1-OH-midazolam-glucuronide; 1-OH-midazolam; 2-Dehydro-3-deoxy-D-gluconate; 2-Demethylmenaquinone 8; 2-hydroxy-atorvastatin-acid / ortho-hydroxy-atorvastatin acid; 2-hydroxy-atorvastatin-acyl-glucuronide; 2-hydroxy-atorvastatin-lactone / ortho-hydroxy-atorvastatin lactone; 2-hydroxy-atorvastatin-lactone-glucuronide; 2-hydroxy-S-ibuprofen; 2-hydroxy S-ibuprofen-glucuronide; 2-Oxobutanoate; 2-Hydroxycarbamazepine; 2-Hydroxy Carbamazepine Glucuronide; 2-Hydroxymetronidazole; 2-Hydroxymetronidazole Glucuronide; (3,4-dihydroxyphenyl)acetate; L-dopa; 3-hydroxy S-ibuprofen; 3-hydroxy S-ibuprofen-glucuronide; 3-Hydroxyphenylacetate; 3-methoxy-acetaminophen; 3-Hydroxycarbamazepine; 3-Hydroxy Carbamazepine Glucuronide; 3-Hydroxydesloratadine; 3-Hydroxydesloratadine Glucuronide; 3-Hydroxy N-Desethylamiodarone (3-Hydroxy_MDEA) (M8); 3-Hydroxy N-Desethylamiodarone Glucuronide (3-Hydroxy_MDEA_Glc) (M15); 3-Hydroxymorphinan; 3-Hydroxymorphinan O-Glucuronide; 4-Aminobutanoate; 4-Aminobenzoate; 4-Dehydroxytempol; 4-Dehydroxytempol 1-O-Glucuronide; 4-OH-midazolam-glucuronide; (4-hydroxyphenyl)acetaldehyde; 4-Hydroxydiclofenac; 4-Hydroxydiclofenac Glucuronide; 4-Hydroxybenzyl Ketoprofen; 4-Hydroxybenzyl Ketoprofen Glucuronide; 4-Hydroxy Levamisole (M1); 4-Hydroxy Levamisole Glucuronide; 4-Hydroxymethamphetamine; 4-Hydroxymethamphetamine Glucuronide; 4-Hydroxypropanolol; 4-Hydroxypropranolol Glucuronide; 4-Hydroxytriazolam; 4-Hydroxy Triazolam Glucuronide; 4-Hydroxyvoriconazole; 4-Hydroxyvoriconazole Glucuronide; 4-OH-midazolam; 5-Fluorouracil; 5-Methyltetrahydrofolate; 5-Hydroxy-Sulfapyridine; 5-Hydroxy-Sulfapyridine-O-Glucuronide; 5-hydroxy-fluvastatin; 5-hydroxy-fluvastatin-glucuronide; 6-beta-OH-gliclazide; 6-beta-OH-gliclazide-glucuronide; 6-hydroxy-fluvastatin; 6-hydroxy-fluvastatin-glucuronide; 7-Aminoclonazepam; 7-beta-OH-gliclazide; 7-beta-OH-gliclazide-glucuronide; 7-Dehydrochenodeoxycholate; 3alpha,12alpha-Dihydroxy-7-oxo-5beta-cholanate; 7-hydroxy-Efavirenz; 7-hydroxy-Efavirenz Glucuronide; 8,14-Dihydroxyefavirenz; 8,14-Dihydroxyefavirenz Glucuronide; 8-hydroxy-Efavirenz; 8-hydroxy-Efavirenz Glucuronide; chenodeoxycholate; L-cysteate(1-); N-Hydroxylated Phenacetin; N-Hydroxylated Phenacetin Glucuronide; R-6-Hydroxywarfarin; R-6-Hydroxywarfarin Glucuronate; R-7-Hydroxywarfarin; R-7-Hydroxy Warfarin Glucuronate; R-8-Hydroxywarfarin; R-8-Hydroxywarfarin Glucuronate; S-4-Hydroxywarfarin; S-4-Hydroxywarfarin Glucuronate; S-6-Hydroxywarfarin; S-6-Hydroxywarfarin Glucuronate; Acetate; Acetyl 4-Aminobenzoylglycine; Acetyl 4-Aminobenzoylglycine Glucuronide; Acetoacetate; Acetaldehyde; N-acetyl-D-glucosamine; acetaminophen/ paracetamol; Acetaminophen Glucuronide; Acetaminophen glucuronide; Adenosine; Adenosylcobalamin; 2-Oxoglutarate; D-alanine; L-alanine; L-alanyl-L-aspartate; L-alanyl-L-glutamine; L-alanyl-L-glutamate; L-alanylglycine; L-alanyl-L-histidine; L-alanyl-L-leucine; L-alanyl-L-threonine; Allantoin; 4-Hydroxyalprazolam; 4-Hydroxyalprazolam Glucuronide; Alpha-Hydroxyalprazolam; Alpha-Hydroxyalprazolam Glucuronide; Desmethylalfentanil (AM14); Desmethylalfentanil Glucuronide (AM14 Glucuronide); AM1c (cyclosporine); AM1c-glucuronide (cyclosporine); N-(4-Hydroxyphenyl)Propanamide (AM5); N-(4-Hydroxyphenyl)Propanamide Glucuronide (AM5 Glucuronide); Desmethylnoralfentanil (AM6); Desmethylnoralfentanil Glucuronide (AM6 Glucuronide); Amiodarone; Carboxylamiodarone (M12); Carboxylamiodarone Glucuronide (M19); Amiodarone Glucuronide (M16); 4-Aminobenzoylglycine; 4-Aminobenzoylglycine Glucuronide; Oxidation Product Of M3 M6; Amantadine M6 Glucuronide; 7-Amino Nitrozepam; L-arabinose; Arbutin; L-arginine; L-asparagine; arsenite; arsenate; L-aspartate; atorvastatin-acid; atorvastatin-acyl-glucuronide / G2; atorvastatin-ether-glucuronide -G1; atorvastatin-lactone; atorvastatin-lactone-ether-glucuronide / G3; (Bis-(P-Hydroxyphenyl)-Pyridyl-2-Methane; Bis-(P-Hydroxy-Phenyl)-Pyridyl-2-Methane Glucuronide; BILR 355; BILR M10; BILR M12; BILR M14; BILR M15.
Boundary reactions, extracellular space, both ways: BILR M16; BILR M7; Bosentan; Bosentan Glucuronide; Biotin; Butyrate; butanesulfonate; benzoate; Benzoic Acid Glucuronide; calcium(2+); S-carboxy ibuprofen; S-carboxy ibuprofen glucuronide; Cob(I)alamin; Cob(II)alamin; Carbamazepine; Carbamazepine Glucuronide; Cadmium; CD6168; CD6168 Glucuronide; cellobiose; L-cysteinylglycine; Chloramphenicol; Chloramphenicol 3-Glucuronide; Choline; Cholate; Citrate; Chloride; Celecoxib; Carboxycelecoxib; Carboxycelecoxib Glucuronide; Celecoxib Glucuronide; Clopidogrel Carboxylic Acid; Clopidogrel Acyl-Beta-D-Glucuronide; Carbon dioxide; Co2+; L-Carnitine; cerivastatin-M1; cerivastatin-M23; cytosine; crotonobetaine; Cu2+; cerivastatin-M1-glucuronide; cerivastatin-M23-glucuronide; Cyanate; Cytidine; Clonazepam; Deaminated Amiodarone (M5); Deaminated Amiodarone Glucuronide (M14); 2-deoxyadenosine; Diclofenac; Diclofenac Acyl Glucuronide; deoxycholic acid; Deoxycytidine; Di-N-Desethylamiodarone (DDEA); Di-N-Desethylamiodarone Glucuronide Conjugate (DDEA_Glc); Desmethylastemizole; Desmethylastemozole Glucuronide; Gemcitabine; 2,2-Difluorodeoxyuridine; glycochenodeoxycholate; Deoxyguanosine; 5,6-Dihydro-5-fluorouracil; 2,3-dihydroxicinnamic acid; 3-(2,3-Dihydroxyphenyl)propanoate; Digoxin; Digoxin 16-Glucuronide; Deoxyinosine; Deleobuvir; Deleobuvir Glucuronide; Dimethylamine; Dimethyl sulfide; Dimethyl sulfoxide; 5-O-Desmethyl Donepezil; 6-O-Desmethyldonepezil; Donepezil Metabolite M11; Donepezil Metabolite M12; Donepezil Metabolite M13; Donepezil Metabolite M14; Donepezil Metabolite M9; Etravarine Dihydroxylated (M4, M5, M6); Etravarine Dihydroxylated Glucuronide; Dihydroxyvoriconazole; Dihydroxyvoriconazole Glucuronide; Dopamine; 2-deoxy-D-ribose; Deoxyuridine; Dextrorphan; Dextrorphan O-Glucuronide; Efavirenz; Efavirenz Glucuronide; Eltrombopag; Eltrombopag Glucuronide (M2); Eltrombopag M3 (Glucuronide Conjugate); Eltrombopag M4 (Glucuronide Conjugate); Estradiol c; 17beta-estradiol 3-glucosiduronic acid; Estriol c; 16-Glucuronide-estriol; Estrone cytosol; estrone 3-glucosiduronic acid; Ethanolamine; ethanesulfonate; Ethanol; Ezetimibe; Ezetimibe Glucuronide; formaldehyde; 5-Fluorocytosine; Fe3+; Ferrichrome; Folate; Formate; D-Fructose; D-Fructuronate; L-Fucose 1-phosphate; Fumarate; fluvastatin; fluvstatin-glucuronide; des-isopropyl-dihydro-fluvastatin-tetranor; des-isopropyl-dihydro-fluvastatin-tetranor-glucuronide; D-Glucose 6-phosphate; D-Galactose; D-Galactarate; D-Galactonate; galactitol; D-Galacturonate; D-Glucosamine; gamma-butyrobetaine; glycocholate; glucuronide-conjugate of 3-methoxy-acetaminophen; D-glucose; D-gluconate; D-glucarate(2-); D-glucuronate; L-glutamine; Galantamine; Galantamine Glucuronide; L-glutamate; Glycine; Glycyl-L-asparagine; Glycyl-L-aspartate; glycine betaine; Glycerol; Glycerol 3-phosphate; glycolate; Gly-Cys; Glycyl-L-glutamine; Glycyl-L-glutamate; Glycylleucine; Glycyl-L-methionine; Glycylphenylalanine.
Boundary reactions, extracellular space, both ways: Glycylproline; Glycyl-L-tyrosine; Gemfibrozil; Gemfibrozil 1-O-Beta-Glucuronide; Gemfibrozil M1 (4-Ring Hydroxylated Metabolite); Gemfibrozil M2 (Benzyl Alcohol Metabolite); Gemfibrozil M3 (Benzoic Acid Metabolite); M3 Glucuronide; M2 Glucuronide; M1 Glucuronide; Guanosine; glucuronide-thiomethyl-acetaminophen conjugate; proton; Hydrogen; Water; Hexadecanoate (n-C16:0); hexanesulfonate; Hg2+; L-histidine; Hesperetin; Hesperetin 3,7-Diglucuronide; Hesperetin 3-O-Glucuronide (Aglycone Of Hesperidin); Hesperetin 3-O-Sulfate; Hesperetin 3-O-Glucuronide 7-Sulfate; Hesperetin 7-O-Glucuronide (Aglycone Of Hesperidin); Hesperetin 7-O-Sulfate; Hesperetin 7-O-Glucuronide 3-Sulfate; Hypoxanthine; ibuprofen-S; ibuprofen acyl glucuronide; L-Idonate; L-isoleucine; Indomethacin; Indomethacin Glucuronide; indole-3-acetate; Indole; Inosine; Indinavir; Indanyl Glucuronide M1; Isethionic acid; Isosorbide 5-Mononitrate; Isosorbide 5-Mononitrate 2-Beta-D-Glucuronide; potassium; Ketoprofen (2-(3-Benzoylphenyl)Propionic Acid); Ketoprofen Glucuronide; D-lactate; L-lactate; Lactulose; Lactose; L-leucine; Losartan-E3174/ losartan-M6; Losartan; Losartan-N1-glucuronide; Losartan-M4 (glucuronide derivative); Losartan-N2-glucuronide / Losartan-M7; L-lysine; L-malate; Maltose; Maltohexaose; maltotriose; D-Mannose; D-Mannose 6-phosphate; mannotriose (beta-1,4); Midazolam; Midazolam Glucuronide; Midazolam-Glucuronide; Melibiose; methanol; D-Methionine; L-methionine; L-methionyl-L-alanine; L-methionine-R-sulfoxide; L-Methionine Sulfoxide; magnesium; Misonidazole; Misonidazole Glucuronide; Mn2+; D-Mannitol; 3-(n-Morpholino)Propanesulfonic Acid; Menaquinone 7; Menaquinone 8; Morphine; Morphine 3-Glucuronide; Morphine 6-Glucuronide; methanesulfonate; Metronidazole; Metronidazole Beta-D-Glucuronide; Sodium; Nicotinate; Nicotinamide; Nitrosochloramphenicol; Ammonium; NMN; Nitrite; Nitrate; Nisoldipine (M5); Nisoldipine (M5) Glucuronide; Norverapamil; Norverapamil Glucuronide; Nitrazepam, Benzalin, Neozepam; O2; octadecanoate (n-C18:0); O-Desmethylepigalantamine; O-Desmethylepigalantamine Glucuronide; O-Desmethylgalantamine; O-Desmethylgalantamine Glucuronide; Etravarine Monohydroxylated (M1, M2, M3); Etravarine Monohydroxylated Glucuronide (M7); P-Hydroxyphenobarbital; Phenobarbital O-Glucuronide; Ornithine; oxalate(2-); phenylacetate; Lead; p-Cresol; L-phenylalanine; Protoheme; p-hydroxyphenylpropionic acid; 3-(3-Hydroxyphenyl)Propionate Glucuronide; Phenacetin Glucuronide; hydrogenphosphate; Pimelate; (R)-Pantothenate; Propionate; Diphosphate; Phenylpropanoate; L-proline; Probenecid; Probenecid Acyl Beta-D-Glucuronide; Prontosil; Prontosil Glucuronide; Propranolol; Propranolol Glucuronide; Paroxetine Mi; Paroxetine Mii; Paroxetine Mii Glucuronide; Paroxetine Mi Glucuronide; Putrescine; pitavastatin; pitavastatin-glucuronide; pravastatin; pravastatin glucuronide; Pyridoxamine; Pyridoxal; Pyridoxine; R406; Lactam N-Glucuronide Of R406; R529; Glucuronide R529; R788 (Fostamatinib).
Boundary reactions, extracellular space, both ways: Regorafenib; regorafenib-N-ß-glucuronide; Repaglinide; Repaglinide Acyl-Beta-D-Glucuronide; D-ribose; Riboflavin; SKF 104557 (N-Despropyl Ropinirole); SKF 104557 Carbamyl Glucuronide; SKF 96990; SKF 96990 Glucuronide; Hydroxy Ropinirole; SKF 89124 Glucuronide; rosuvastatin; rosuvastatin-glucuronide; Salicin; Sb-611855 (Intermediate Of M3); Sb_Y (Intermediate Of M4); D-glucitol; SCH 488128; SCH 57871; SCH 57871 Glucuronide; selenate; selenite; D-serine; L-serine; Nw 1689 (N-Dealkylated Safinamide); Nw 1689 Acyl Glucuronide; Sulfathiazole; Sulfathiazole Glucuronide; Siroheme; simvastatin-acyl-glucuronide; 2-Sulfamoylacetylphenol; 2-Sulfamoylacetylphenol Glucuronide; simvastatin dihydroxy acid form; SN-38; SN38 glucuronide; sulfate; Spermidine; Sulfinpyrazone; Sulfinpyrazone Glucuronide; Sulfinpyrazone Sulfone; Sulfinpyrazone Sulfone Glucuronide; Sitagliptin; Sitagliptin M3 (Ether Glucuronide Conjugate Of A Hydroxylated Derivative); Sitagliptin M4 (N-Carbomyl Glucuronide Conjugate); Stachyose; Succinate; Sucrose; sulfoacetate; D-Tagaturonate; N-(2-Methyl-3-Chlorophenyl)-Anthranilic Acid; Taurine; taurocholate; taurochenodeoxycholate; Taurodeoxycholic acid; Troglitazone; Troglitazone Glucuronide; 5,6,7,8-Tetrahydrofolate; Thiamin; L-threonine; thiomethyl-sulphoxide-conjugate-acetaminophen; Thymidine; Tolfenamic Acid; Tolfenamic Acid 1A; Tolfenamic Acid 1B; Tolfenamic Acid 1X; Tolfenamic Acid 2; Tolfenamic Acid 2A; Tolfenamic Acid 3; Tolfenamic Acid 4; N-(2-Hydroxymethyl-3-Chlorophenyl)-Anthranilic Acid; N-(2-Hydroxymethyl-3-Chloro-4-Hydroxyphenyl)-Anthranilic Acid; N-(2-Formyl-3-Chlorophenyl) Anthranilic Acid; N-(2-Methyl-3- Chloro-4-Hydroxyphenyl)-Anthranilic Acid; Tolfenamic Acid M4A; N-(2-Methyl-3-Chloro-5-Hydroxyphenyl)-Anthranilic Acid; Tolfenamic Acid M5A; Tolfenamic Acid M5B; N-(2-Carboxy-3-Chlorophenyl)-Anthranilic Acid; N-(2-Methyl-3-Chloro-4-Metoxyphenyl)-Anthranilic Acid; Telmisartan; Telmisartan Glucuronide; trimethylamine; thiomethyl-conjugate-acetaminophen; Trimethylamine N-oxide; Tolcapone; Tolcapone N-Acetyl Amino Metabolite; Tolcapone N-Acetyl Amino Glucuronide; Tolcapone Amine Derivative; Tolcapone Amine Glucuronide; Tolcapone 3-Beta-D-Glucuronide; Tempol 1-O-Glucuronide And 4-O-Glucoside; Tempol 4-O-Glucoside; Tempol 4-O-Glucuronide; Tempol Hydroxylamine; Trehalose; L-tryptophan; thiomethyl-sulphoxide-acetaminophen-glucuronide; thiosulfate(2-); tetradecanoate (n-C14:0); L-tyrosine; uracil; Uridine; L-valine; Xanthine; aldehydo-D-xylose; Zinc.

Genes: BE23_RS16165, WP_001437686.1, BE23_RS22045, BE23_RS03590, BE23_RS11185, WP_001281242.1, BE23_RS04180, WP_000072067.1, WP_000918849.1, BE23_RS07190, WP_000761762.1, BE23_RS04170, BE23_RS04165, WP_000059111.1, BE23_RS10400, BE23_RS07360, BE23_RS07395, BE23_RS02080, WP_000290789.1, WP_000126702.1, BE23_RS00510, BE23_RS19955, BE23_RS02760, BE23_RS17225, BE23_RS00225, BE23_RS00280, BE23_RS04500, BE23_RS00285, BE23_RS00275, BE23_RS04900, BE23_RS22025, BE23_RS0125640, BE23_RS21525, BE23_RS00310, BE23_RS00850, BE23_RS10445, BE23_RS05985, BE23_RS01105, BE23_RS00215, BE23_RS09445, BE23_RS00255, BE23_RS14430, BE23_RS01110, BE23_RS18235, BE23_RS00335, BE23_RS00320, BE23_RS09915, BE23_RS00260, BE23_RS06570, BE23_RS00290, BE23_RS00210, BE23_RS22120, BE23_RS13625, BE23_RS09460, BE23_RS00220, BE23_RS14415, BE23_RS00205, BE23_RS27260, WP_000004432.1, BE23_RS00365, WP_001300269.1, BE23_RS00270, BE23_RS05785, BE23_RS00235, BE23_RS02485, BE23_RS06565, BE23_RS0123885, BE23_RS19945, BE23_RS00240, BE23_RS02495, BE23_RS04495, BE23_RS01115, BE23_RS22810, BE23_RS0123290, BE23_RS00230, BE23_RS00265, BE23_RS08205, BE23_RS01750, BE23_RS00315, BE23_RS13575, BE23_RS00250, BE23_RS06670, BE23_RS04160, BE23_RS06380, BE23_RS14420, BE23_RS18035, BE23_RS02490, BE23_RS14810, BE23_RS00295, BE23_RS00245, BE23_RS00325, BE23_RS00300, BE23_RS14425, BE23_RS02755, BE23_RS0123395, BE23_RS05990, BE23_RS12035, BE23_RS04895, BE23_RS20425, BE23_RS06375, BE23_RS14410, BE23_RS07195, BE23_RS09155, BE23_RS02480, BE23_RS00330, BE23_RS02475, BE23_RS06650, WP_001031057.1, BE23_RS07240, BE23_RS10750, BE23_RS09660, WP_000239730.1, BE23_RS04155, BE23_RS09455, WP_000437371.1, BE23_RS07185